Pathway: Streptomycin biosynthesis - Caulobacter vibrioides CB15
KEGG pathway ccr00521
Organism: Caulobacter vibrioides CB15 (Prokaryotes > Bacteria > Alphaproteobacteria > Caulobacter)
The steps and any description are KEGG's general ones. This genome's genes are matched to them by orthology.
Class: Metabolism > Biosynthesis of other secondary metabolites

dTDP-L-Rha biosynthesis, Glc-1P => dTDP-L-Rha (module M00793, complete in this genome)
1. D-Glucose 1-phosphate => dTDP-glucose. dTTP + D-Glucose 1-phosphate <=> Diphosphate + dTDP-glucose (R02328, EC 2.7.7.24). Catalysed by glucose-1-phosphate thymidylyltransferase: CC_1141.
2. dTDP-glucose => dTDP-4-oxo-6-deoxy-D-glucose. dTDP-glucose <=> dTDP-4-oxo-6-deoxy-D-glucose + H2O (R06513, EC 4.2.1.46). Catalysed by dTDP-glucose 4,6-dehydratase: CC_3629.
3. dTDP-4-oxo-6-deoxy-D-glucose <=> dTDP-4-dehydro-beta-L-rhamnose (R06514, EC 5.1.3.13). Catalysed by dTDP-4-dehydrorhamnose 3,5-epimerase: CC_3633.
4. dTDP-4-dehydro-beta-L-rhamnose => dTDP-L-rhamnose. dTDP-L-rhamnose + NADP+ <=> dTDP-4-dehydro-beta-L-rhamnose + NADPH + H+ (R02777, EC 1.1.1.133). Catalysed by dTDP-4-dehydrorhamnose reductase: CC_1140, CC_3615.

Further reactions
D-Glucose 1-phosphate <=> D-Glucose 6-phosphate (R08639, EC 5.4.2.2). Catalysed by phosphoglucomutase: CC_0085; phosphomannomutase / phosphoglucomutase: CC_2264.
1D-myo-Inositol 3-phosphate => myo-Inositol. 1D-myo-Inositol 3-phosphate + H2O <=> myo-Inositol + Orthophosphate (R01187, EC 3.1.3.25). Catalysed by myo-inositol-1(or 4)-monophosphatase: CC_3269, CC_0308.
myo-Inositol => 2,4,6/3,5-Pentahydroxycyclohexanone. myo-Inositol + NAD+ <=> 2,4,6/3,5-Pentahydroxycyclohexanone + NADH + H+ (R01183, EC 1.1.1.18). Catalysed by myo-inositol 2-dehydrogenase / D-chiro-inositol 1-dehydrogenase: CC_1296.
D-Glucose => D-Glucose 6-phosphate. ATP + D-Glucose <=> ADP + D-Glucose 6-phosphate (R00299, EC 2.7.1.2). Catalysed by glucokinase: CC_3167, CC_2054.

Modules complete in this genome
dTDP-L-Rha biosynthesis, Glc-1P => dTDP-L-Rha (M00793)
